Lysine metabolism in Escherichia coli DEC4C
Subsystem of AGORA2 Escherichia coli DEC4C, a genome-scale metabolic model of Escherichia coli DEC4C, version 2.01. It holds 21 reactions and 21 genes.

1. Lysine biosynthesis AAA pathway 2/AcetylCoA to Lysine (ACCOALYS2)
   N2-Acetyl-L-aminoadipyl-delta-phosphate + NADPH -> N2-Acetyl-L-aminoadipate semialdehyde + NADP+ + phosphate  (cytosol)
   Genes: BC28_RS06870 or WP_000799956.1

2. N2-(D-1-carboxylethyl)-L-lysine:NADP+ oxidoreductase (L-lysine-forming) (CELYSOR)
   H2O + Lysopine + NADP+ <-> H+ + L-lysine + NADPH + Pyruvate  (cytosol)
   Genes: WP_001301911.1 or BC28_RS23600

3. Lysine 2,3-aminomutase (EC 5.4.3.2) (LYSAM)
   L-lysine <-> (3S)-3,6-Diaminohexanoate  (cytosol)
   Genes: BC28_RS02185

4. lysine decarboxylase (LYSDC), EC 4.1.1.18
   H+ + L-lysine -> 1,5-Diaminopentane + CO2  (cytosol)
   Genes: (WP_001295380.1 or WP_000978640.1) or BC28_RS02260 or BC28_RS24730

5. Cadaverine aminotranferase (DAPAT)
   1,5-Diaminopentane + 2-Oxoglutarate -> L-glutamate + H2O + H+ + Piperideine  (cytosol)

6. 5-aminopentanoate:2-oxoglutarate aminotransferase (APTNAT), EC 2.6.1.48
   5-Aminopentanoate + 2-Oxoglutarate <-> L-glutamate + 5-Oxopentanoate  (cytosol)

7. succinyldiaminopimelate transaminase (SDPTA), EC 2.6.1.17
   2-Oxoglutarate + N-Succinyl-LL-2,6-diaminoheptanedioate <-> L-glutamate + N-Succinyl-2-L-amino-6-oxoheptanedioate  (cytosol)
   Genes: BC28_RS07215

8. glutarate-semialdehyde:NAD+ oxidoreductase (OXPTNDH), EC 1.2.1.20
   H2O + NAD+ + 5-Oxopentanoate <-> Glutarate + 2 H+ + NADH  (cytosol)

9. glutaryl-CoA synthetase (GLCOAS), EC 6.2.1.6
   ATP + CoA + Glutarate -> ADP + glutaryl-CoA(5-) + phosphate  (cytosol)

10. Piperideine dehydrogenase (PPRDNDH), EC 1.5.1
   2 H2O + NAD+ + Piperideine -> 5-Aminopentanoate + H+ + NADH  (cytosol)

11. Lysine racemase (LYSR)
   L-lysine <-> D-lysine  (cytosol)
   Genes: BC28_RS04350 or BC28_RS11585

12. D-2,6-Diaminohexanoic acid 5,6-aminomutase (DAHAM)
   D-lysine <-> 2,5-Diaminohexanoate  (cytosol)
   Genes: WP_000045277.1

13. dihydrodipicolinate synthase (DHDPS), EC 4.3.3.7
   L-Aspartate 4-semialdehyde + Pyruvate -> 2,3-Dihydrodipicolinate + 2 H2O + H+  (cytosol)

14. Dihydrodipicolinate reductase (NADPH), reversible (DHDPRyr), EC 1.3.1.26
   2,3-Dihydrodipicolinate + H+ + NADPH <-> NADP+ + 2,3,4,5-Tetrahydrodipicolinate  (cytosol)

15. tetrahydrodipicolinate succinylase (THDPS), EC 2.3.1.117
   H2O + Succinyl-CoA + 2,3,4,5-Tetrahydrodipicolinate -> CoA + N-Succinyl-2-L-amino-6-oxoheptanedioate  (cytosol)
   Genes: (WP_001186649.1 or BC28_RS24830) or (BC28_RS24830 or WP_001186649.1)

16. HMR 6975 (HMR_6975), EC 2.1.1.43
   S-Adenosyl-L-methionine + Peptidyl-L-lysine -> Protein N6-Methyl-L-Lysine + S-Adenosyl-L-homocysteine  (cytosol)
   Genes: BC28_RS12125

17. S-Adenosyl-L-Methionine:Cytochrome-C-L-Lysine N6-Methyltransferase (HMR_6976), EC 2.1.1.43
   Protein N6-Methyl-L-Lysine + S-Adenosyl-L-methionine -> Protein N6,N6-dimethyl-L-lysine + S-Adenosyl-L-homocysteine  (cytosol)
   Genes: BC28_RS12125

18. L-2-Amino-6-oxopimelate conversion to 2,3,4,5-Tetrahydrodipicolinate (spontaneous) (L2A6ODs)
   L-2-Amino-6-oxopimelate -> H2O + H+ + 2,3,4,5-Tetrahydrodipicolinate  (cytosol)

19. succinyl-diaminopimelate desuccinylase (SDPDS), EC 3.5.1.18
   H2O + N-Succinyl-LL-2,6-diaminoheptanedioate -> LL-2,6-Diaminoheptanedioate + Succinate  (cytosol)
   Genes: BC28_RS11035

20. diaminopimelate epimerase (DAPE), EC 5.1.1.7
   LL-2,6-Diaminoheptanedioate <-> meso-2,6-Diaminoheptanedioate  (cytosol)
   Genes: BC28_RS04525 or WP_001160654.1

21. diaminopimelate decarboxylase (DAPDC), EC 4.1.1.20
   meso-2,6-Diaminoheptanedioate + H+ -> CO2 + L-lysine  (cytosol)
   Genes: BC28_RS09440 or WP_001120698.1

Genes: BC28_RS06870, WP_000799956.1, WP_001301911.1, BC28_RS23600, WP_000045277.1, BC28_RS09440, WP_001120698.1, BC28_RS04525, WP_001160654.1, BC28_RS12125, BC28_RS02185, WP_001295380.1, WP_000978640.1, BC28_RS02260, BC28_RS24730, BC28_RS04350, BC28_RS11585, BC28_RS11035, BC28_RS07215, WP_001186649.1, BC28_RS24830